70255.15 (emmamglass/ProbioticsAndWomensHealth): Inositol phosphate metabolism
Organism: Staphylococcus condimenti
3 reactions and 3 genes.
The model file names no subsystems; reactions are grouped by the subsystem or pathway that their identifiers have in BiGG, VMH, KEGG or MetaCyc, so a group may be only a fragment of its pathway.
The model names genes by KEGG entries, such as scv:A4G25_04050. These are probably homologs, not this organism's own genes.

- Inositol 1-phosphate + H2O → L-Inositol + Phosphate in the cytosol. 1D-myo-Inositol 1-phosphate phosphohydrolase (EC 3.1.3.25), encoded by scv:A4G25_04050 or scv:A4G25_11100.
- Inositol 4-phosphate + H2O → Phosphate + L-Inositol in the cytosol. 1D-myo-Inositol 4-phosphate phosphohydrolase (EC 3.1.3.25), encoded by scv:A4G25_04050 or scv:A4G25_11100.
- scyllo-Inositol + NADP ⇌ 2-Inosose + NADPH + H+ in the cytosol. scyllo-inositol:NADP+ oxidoreductase (EC 1.1.1.-, 1.1.1.371), encoded by beo:BEH_16135.